# Terpenoid backbone biosynthesis - Vreelandella sp. F11
KEGG pathway vre00900
Organism: Vreelandella sp. F11 (Prokaryotes > Bacteria > other Gammaproteobacteria > Vreelandella)
Genes are placed on KEGG's reference pathway by orthology. The organism may not use every step.
Only part of this genome's gene assignments is listed here.
Class: Metabolism > Metabolism of terpenoids and polyketides

C5 isoprenoid biosynthesis, non-mevalonate pathway (module M00096, complete in this genome):
1) D-Glyceraldehyde 3-phosphate + Pyruvate <=> 1-Deoxy-D-xylulose 5-phosphate. Pyruvate + D-Glyceraldehyde 3-phosphate <=> 1-Deoxy-D-xylulose 5-phosphate + CO2 (R05636, EC 2.2.1.7). Catalysed by 1-deoxy-D-xylulose-5-phosphate synthase: dxs (ACFIOZ_20680).
2) 1-Deoxy-D-xylulose 5-phosphate => 2-C-Methyl-D-erythritol 4-phosphate. 2-C-Methyl-D-erythritol 4-phosphate + NADP+ <=> 1-Deoxy-D-xylulose 5-phosphate + NADPH + H+ (R05688, EC 1.1.1.267). Catalysed by 1-deoxy-D-xylulose-5-phosphate reductoisomerase: ispC (ACFIOZ_02595).
3) 2-C-Methyl-D-erythritol 4-phosphate => 4-(Cytidine 5'-diphospho)-2-C-methyl-D-erythritol. Reaction R05633.
4) 4-(Cytidine 5'-diphospho)-2-C-methyl-D-erythritol => 2-Phospho-4-(cytidine 5'-diphospho)-2-C-methyl-D-erythritol. 4-(Cytidine 5'-diphospho)-2-C-methyl-D-erythritol + ATP <=> 2-Phospho-4-(cytidine 5'-diphospho)-2-C-methyl-D-erythritol + ADP (R05634, EC 2.7.1.148). Catalysed by 4-diphosphocytidyl-2-C-methyl-D-erythritol kinase: ispE (ACFIOZ_15030).
5) 2-Phospho-4-(cytidine 5'-diphospho)-2-C-methyl-D-erythritol => 2-C-Methyl-D-erythritol 2,4-cyclodiphosphate. 2-Phospho-4-(cytidine 5'-diphospho)-2-C-methyl-D-erythritol <=> 2-C-Methyl-D-erythritol 2,4-cyclodiphosphate + CMP (R05637, EC 4.6.1.12). Catalysed by 2-C-methyl-D-erythritol 2,4-cyclodiphosphate synthase: ispF (ACFIOZ_16185).
6) 2-C-Methyl-D-erythritol 2,4-cyclodiphosphate => 1-Hydroxy-2-methyl-2-butenyl 4-diphosphate. 2-C-Methyl-D-erythritol 2,4-cyclodiphosphate + 2 Reduced ferredoxin <=> 1-Hydroxy-2-methyl-2-butenyl 4-diphosphate + H2O + 2 Oxidized ferredoxin (R08689, EC 1.17.7.1). Catalysed by (E)-4-hydroxy-3-methylbut-2-enyl-diphosphate synthase: ispG (ACFIOZ_03220). Alternatively: 1-Hydroxy-2-methyl-2-butenyl 4-diphosphate + H2O + Oxidized flavodoxin <=> 2-C-Methyl-D-erythritol 2,4-cyclodiphosphate + Reduced flavodoxin (R10859, EC 1.17.7.3). Catalysed by (E)-4-hydroxy-3-methylbut-2-enyl-diphosphate synthase: ispG.
7) 1-Hydroxy-2-methyl-2-butenyl 4-diphosphate => Isopentenyl diphosphate. Reaction R05884.
8) Isopentenyl diphosphate <=> Dimethylallyl diphosphate (R01123, EC 5.3.3.2). Catalysed by isopentenyl-diphosphate Delta-isomerase: fni (ACFIOZ_04370).

Further reactions:
- trans,trans-Farnesyl diphosphate => di-trans,poly-cis-Undecaprenyl diphosphate. trans,trans-Farnesyl diphosphate + 8 Isopentenyl diphosphate <=> di-trans,poly-cis-Undecaprenyl diphosphate + 8 Diphosphate (R06447, EC 2.5.1.31). Catalysed by undecaprenyl diphosphate synthase: uppS (ACFIOZ_02585).
- trans,trans-Farnesyl diphosphate => all-trans-Octaprenyl diphosphate. trans,trans-Farnesyl diphosphate + 5 Isopentenyl diphosphate <=> all-trans-Octaprenyl diphosphate + 5 Diphosphate (R09248, EC 2.5.1.90). Catalysed by octaprenyl-diphosphate synthase: ispB (ACFIOZ_01405).

Modules complete in this genome:
- C5 isoprenoid biosynthesis, non-mevalonate pathway (M00096)
